MetaCyc:TCA cycle variation V (plant) in an organism or community that the file does not name
Subsystem of Model Exported from COBRA Toolbox (emilpaulitz/PCM), a genome-scale metabolic model of an organism or community that the file does not name. It holds 6 reactions and 2 genes.

1. (S)-malate:NAD+ oxidoreductase, EC 1.1.1.37
   NAD+ + Malate <=> NADH + Oxaloacetate + H+, proton  (chloroplast)
   Genes: ATBur_0_3G43060

2. acetyl-CoA:oxaloacetate C-acetyltransferase (thioester-hydrolysing), EC 2.3.3.1, 2.3.3.3, 2.3.3.5, 2.3.3.16
   H2O, water + [FA0705] CoA 2:0 [Acetyl coenzyme A] + Oxaloacetate => CoA + H+, proton + Citrate  (chloroplast)

3. citrate hydro-lyase (cis-aconitate-forming), EC 4.2.1.3
   Citrate <=> H2O, water + cis-Aconitate  (chloroplast)
   Genes: ATBur_0_2G13570

4. (S)-malate hydro-lyase (fumarate-forming), EC 4.2.1.2
   Malate <=> H2O, water + Fumarate  (chloroplast)
   Note: Imported from aragem model, gpr from Uniprot

5. (S)-malate:NAD+ oxidoreductase (decarboxylating), EC 1.1.1.38, 1.1.1.39
   NAD+ + Malate => NADH + CO2, carbon dioxide + Pyruvate  (chloroplast)
   Note: Imported from aragem model, gpr from Uniprot

6. 2-oxoglutarate:NAD+ 2-oxidoreductase (CoA-succinylating);, EC 1.2.1.105
   NAD+ + CoA + alpha-Ketoglutarate, 2-Oxoglutarate => NADH + CO2, carbon dioxide + Succinyl-CoA  (chloroplast)
   Note: Evidence and GPR from Uniprot or BRENDA

Genes: ATBur_0_3G43060, ATBur_0_2G13570